One subsystem of AGORA2 Bacillus cereus BAG3O 1, a genome-scale metabolic model of Bacillus cereus BAG3O 1, version 2.01: 8 reactions and 18 genes.

1. S-adenosyl-L-methionine:dTDP-3-amino-3,4,6-trideoxy-alpha-D-glucopyranose 3-N,N-dimethyltransferase
   2 S-Adenosyl-L-methionine + dTDP-3-amino-3,4,6-trideoxy-alpha-D-glucose <-> 2 S-Adenosyl-L-homocysteine + dTDP-alpha-D-desosamine + 2 H+  (cytosol)
   Genes: KQ1_RS05855 or WP_016088877.1

2. S-adenosyl-L-methionine:dTDP-4-oxo-2,6-dideoxy-L-mannose methyltransferase
   S-Adenosyl-L-methionine + dTDP-4-oxo-2,6-dideoxy-L-mannose <-> S-Adenosyl-L-homocysteine + dTDP-3-methyl-4-oxo-2,6-dideoxy-L-glucose + H+  (cytosol)
   Genes: KQ1_RS05855 or WP_016088877.1

3. CDP-3,6-dideoxy-D-glucose 2-epimerase
   CDP-3,6-dideoxy-D-glucose <-> CDP-3,6-dideoxy-D-mannose  (cytosol)
   Genes: KQ1_RS27965 or WP_016085565.1

4. ADP:glucose-1-phosphate adenylyltransferase
   ADP + D-Glucose 1-phosphate + H+ <-> ADP alpha-D-glucoside(2-) + phosphate  (cytosol)
   Genes: WP_016133980.1

5. Glucose-1-Phosphate Thymidylyltransferase, EC 2.7.7.24
   dTTP + D-Glucose 1-phosphate + H+ -> dTDP-glucose(2-) + Diphosphate  (cytosol)
   Genes: WP_016136075.1 or WP_016088871.1 or KQ1_RS28355 or KQ1_RS05885

6. DTDPglucose 4, 6-Dehydratase, EC 4.2.1.46
   dTDP-glucose(2-) -> dTDP-4-dehydro-6-deoxy-alpha-D-glucose(2-) + H2O  (cytosol)
   Genes: KQ1_RS05895 or WP_016088869.1 or KQ1_RS02230 or KQ1_RS28350 or WP_016136074.1

7. ADP:D-ribose-5-phosphate adenylyltransferase
   ADP + H+ + alpha-D-Ribose 5-phosphate <-> ADPribose + phosphate  (cytosol)
   Genes: KQ1_RS28365 or WP_016136077.1

8. ATP:D-ribose-5-phosphate 1-phosphotransferase
   ATP + alpha-D-Ribose 5-phosphate <-> ADP + H+ + D-Ribose 1,5-bisphosphate  (cytosol)
   Genes: KQ1_RS28645 or WP_000281086.1

Genes: KQ1_RS05855, WP_016088877.1, KQ1_RS27965, WP_016085565.1, WP_016133980.1, WP_016136075.1, WP_016088871.1, KQ1_RS28355, KQ1_RS05885, KQ1_RS28365, WP_016136077.1, KQ1_RS28645, WP_000281086.1, KQ1_RS05895, WP_016088869.1, KQ1_RS02230, KQ1_RS28350, WP_016136074.1

Subsystem: Nucleotide sugar metabolism